One subsystem of bh_gapfilled_model (danielriosgarza/FastNNGapfiller), a genome-scale metabolic model of an organism or community that the file does not name: 3 reactions and 4 genes.
The model file names no subsystems; reactions are grouped by the subsystem or pathway that their identifiers have in BiGG, VMH, KEGG or MetaCyc, so a group may be only a fragment of its pathway.

reaction | equation | compartment | EC | gene rule | PMID
LL-2,6-Diaminoheptanedioate 2-epimerase | LL-2,6-Diaminopimelate ⇌ meso-2,6-Diaminopimelate | cytosol | 5.1.1.7 | EEG50858 or EEG48815 or EEG47237 | -
rxn03012 | L-2-Amino-6-oxopimelate → tetrahydrodipicolinate + H2O + H+ | cytosol | 3.5.99.- | - | -
UDP-N-acetylmuramoyl-L-alanyl-D-glutamyl-meso-2,6-diaminoheptanedioate:D-alanyl-D-alanine ligase(ADP-forming) | Ala-Ala + UDP-N-acetylmuramoyl-L-alanyl-D-gamma-glutamyl-meso-2-6-diaminopimelate + ATP → UDP-N-acetylmuramoyl-L-alanyl-D-glutamyl-6-carboxy-L-lysyl-D-alanyl- D-alanine + ADP + Phosphate + H+ | cytosol | 6.3.2.10, 6.3.2.15 | EEG50827 | -

Genes: EEG50858, EEG48815, EEG47237, EEG50827

Subsystem: Lysine biosynthesis